One subsystem of 2025-01-21-gap-filled-all-independent (C-CoMP-STC/GEM-mit1002), a genome-scale metabolic model of an organism or community that the file does not name: 12 reactions and 8 genes.
The model file names no subsystems; reactions are grouped by the subsystem or pathway that their identifiers have in BiGG, VMH, KEGG or MetaCyc, so a group may be only a fragment of its pathway.

1. phosphoenolpyruvate:D-arabinose-5-phosphate C-(1-carboxyvinyl)transferase (phosphate-hydrolysing, 2-carboxy-2-oxoethyl-forming), EC 2.5.1.55, 4.1.2.16
   H2O + Phosphoenolpyruvate + D-Arabinose5-phosphate → Phosphate + 3-Deoxy-D-manno-octulosonate8-phosphate  (cytosol)
   Genes: 1456_gene
   Rhea 14056, 14054; KEGG R03254; MetaNetX MNXR100934

2. 3-Deoxy-D-manno-octulosonate-8-phosphate 8-phosphohydrolase, EC 3.1.3.45
   H2O + 3-Deoxy-D-manno-octulosonate8-phosphate → Phosphate + KDO  (cytosol)
   Rhea 11501, 11503; KEGG R03350; MetaNetX MNXR108110, MNXR100933

3. CTP:3-deoxy-D-manno-octulosonate cytidylyltransferase, EC 2.7.7.38
   CTP + KDO → PPi + H+ + CMP-KDO  (cytosol)
   Genes: 1851_gene
   Rhea 23449, 23451; KEGG R03351; MetaNetX MNXR108111

4. CMP-3-deoxy-D-manno-oct-2-ulosonate:(KDO)-lipid IVA 3-deoxy-D-manno-oct-2-ulosonate transferase, EC 2.4.99.13
   CMP-KDO + KDO-lipid IV(A) ⇌ CMP + H+ + kdo2-lipid iva  (cytosol)
   Genes: 378_gene
   Rhea 28065, 28063; KEGG R06285, R05074; MetaNetX MNXR101684

5. Endotoxin Synthesis (lauroyl transferase), EC 2.3.1.241, 2.3.1.-
   kdo2-lipid iva + Dodecanoyl-ACP → Lauroyl-KDO2-lipid IV(A) + ACP  (cytosol)
   Rhea 28443, 28445; KEGG R05146; MetaNetX MNXR109353, MNXR116017

6. CMP-3-deoxy-D-manno-oct-2-ulosonate:lipid IVA 3-deoxy-D-manno-oct-2-ulosonate transferase, EC 2.4.99.12
   CMP-KDO + Lipid IV(A) ⇌ CMP + H+ + KDO-lipid IV(A)  (cytosol)
   Genes: 378_gene
   Rhea 28067, 28069; KEGG R04658; MetaNetX MNXR101683

7. (R)-3-Hydroxytetradecanoly-[acyl-carrier-protein]:UDP-N-acetyl-glucosamine 3-O-(3-hydroxytetradecanoyl)transferase, EC 2.3.1.129
   UDP-N-acetylglucosamine + H+ + HMA → UDP-3-O-(beta-hydroxymyristoyl)-N-acetylglucosamine + ACP  (cytosol)
   Genes: 989_gene and 1665_gene
   Rhea 13926, 13928; KEGG R04567; MetaNetX MNXR105028

8. UDP-3-O-[(3R)-3-hydroxymyristoyl]-N-acetylglucosamine amidohydrolase, EC 3.5.1.108
   H2O + UDP-3-O-(beta-hydroxymyristoyl)-N-acetylglucosamine → Acetate + UDP-3-O-(beta-hydroxymyristoyl)-D-glucosamine  (cytosol)
   Rhea 25210, 25212; KEGG R04587; MetaNetX MNXR105110, MNXR138918

9. (3R)-3-hydroxymyristoyl-[acyl-carrier protein]:UDP-3-O-[(3R)-3-hydroxymyristoyl]-alpha-D-glucosamine N-acetyltransferase, EC 2.3.1.191
   UDP-3-O-(beta-hydroxymyristoyl)-D-glucosamine + HMA → UDP-2,3-bis(3-hydroxytetradecanoyl)glucosamine + ACP  (cytosol)
   Rhea 17820, 17818; KEGG R04550; MetaNetX MNXR105007, MNXR142219

10. UDP-2,3-bis(3-hydroxytetradecanoyl)glucosamine:2,3-bis-(3-hydroxytetradecanoyl)-alpha-D-glucosaminyl-1-phosphate 2,3-bis(3-hydroxytetradecanoyl)-glucosaminyltransferase, EC 2.4.1.182
   UDP-2,3-bis(3-hydroxytetradecanoyl)glucosamine + Lipid X ⇌ UDP + Lipid A disaccharide  (cytosol)
   Genes: 990_gene
   Rhea 22669, 22671; KEGG R04606; MetaNetX MNXR101119

11. ATP:2,3,2',3'-tetrakis(3-hydroxytetradecanoyl)-D-glucosaminyl-beta-D-1,6-glucosaminyl-alpha-phosphate 4-O'-phosphotransferase, EC 2.7.1.130
   ATP + Lipid A disaccharide → ADP + H+ + Lipid IV(A)  (cytosol)
   Genes: 1849_gene
   Rhea 20703, 20701; KEGG R04657; MetaNetX MNXR104762

12. UDP-2,3-bis[(3R)-3-hydroxymyristoyl]-alpha-D-glucosamine 2,3-bis[(3R)-3-hydroxymyristoyl]-beta-D-glucosaminyl 1-phosphate phosphohydrolase, EC 3.6.1.54
   H2O + UDP-2,3-bis(3-hydroxytetradecanoyl)glucosamine → 2 H+ + UMP + Lipid X  (cytosol)
   Genes: 2417_gene
   Rhea 25216, 25214; KEGG R04549; MetaNetX MNXR105170

Genes: 1849_gene, 1456_gene, 990_gene, 1851_gene, 378_gene, 989_gene, 1665_gene, 2417_gene

Subsystem: Lipopolysaccharide biosynthesis